Chloroalkane and chloroalkene degradation - Halomonas sp. MS1
KEGG pathway hams00625
Organism: Halomonas sp. MS1 (Prokaryotes > Bacteria > other Gammaproteobacteria > Halomonas)
Derived from the reference map by orthology, which does not show that the pathway is active here.
Only part of this genome's gene assignments is listed here.
Class: Metabolism > Xenobiotics biodegradation and metabolism

Reactions:
Formaldehyde => Formate. Formaldehyde + NAD+ + H2O <=> Formate + NADH + H+ (R00604, EC 1.2.1.46). Catalysed by glutathione-independent formaldehyde dehydrogenase: fdhA (NF683_09195).
trans-3-Chloro-2-propene-1-ol => trans-3-Chloroallyl aldehyde. trans-3-Chloro-2-propene-1-ol + NAD+ <=> trans-3-Chloroallyl aldehyde + NADH + H+ (R05233, EC 1.1.1.1). Catalysed by alcohol dehydrogenase, propanol-preferring: adhP (NF683_02435).
cis-3-Chloro-2-propene-1-ol => cis-3-Chloroallyl aldehyde. cis-3-Chloro-2-propene-1-ol + NAD+ <=> cis-3-Chloroallyl aldehyde + NADH + H+ (R05234, EC 1.1.1.1). Catalysed by alcohol dehydrogenase, propanol-preferring: adhP.
